Pyrimidine metabolism in Schleiferilactobacillus perolens DSM 12744
Subsystem of Lactobacillus perolens DSM 12744 (Tjmoutinho/Lactobacillus), a genome-scale metabolic model of Schleiferilactobacillus perolens DSM 12744. It holds 44 reactions and 39 genes.
The model file names no subsystems; reactions are grouped by the subsystem or pathway that their identifiers have in BiGG, VMH, KEGG or MetaCyc, so a group may be only a fragment of its pathway.

reaction | equation | compartment | EC | gene rule | PMID
rxn00364_c: ATP:CMP phosphotransferase | ATP + CMP + H+ <-> ADP + CDP | cytosol | 2.7.4.14, 2.7.4.25 | 1423792_._3_._peg_._1314 | -
rxn06076_c: 2'-Deoxycytidine diphosphate:oxidized-thioredoxin 2'-oxidoreductase | CDP + trdrd -> H2O + dCDP + trdox | cytosol | 1.17.4.1 | 1423792_._3_._peg_._1343 and 1423792_._3_._peg_._2849 and 1423792_._3_._peg_._2850 | -
rxn01673_c: ATP:dCDP phosphotransferase | ATP + dCDP <-> ADP + dCTP | cytosol | 2.7.4.6 | 1423792_._3_._peg_._974 | -
rxn05059_c: dCTP aminohydrolase (dUMP-forming) | 2 H2O + dCTP <-> PPi + NH3 + H+ + dUMP | cytosol | 3.5.4.30 | 1423792_._3_._peg_._2704 | -
rxn01518_c: ATP:deoxyuridine 5'-phosphotransferase | ATP + Deoxyuridine <-> ADP + H+ + dUMP | cytosol | 2.7.1.21 | 1423792_._3_._peg_._1459 | -
rxn01517_c: ATP:dUMP phosphotransferase | ATP + H+ + dUMP <-> ADP + dUDP | cytosol | 2.7.4.4, 2.7.4.9 | 1423792_._3_._peg_._2527 | -
rxn01678_c: ATP:dUDP phosphotransferase | ATP + dUDP <-> ADP + dUTP | cytosol | 2.7.4.6 | 1423792_._3_._peg_._974 | -
rxn01519_c: dUTP nucleotidohydrolase | H2O + dUTP -> PPi + 2 H+ + dUMP | cytosol | 3.6.1.19, 3.6.1.23 | (1423792_._3_._peg_._2385 or 1423792_._3_._peg_._2883) or 1423792_._3_._peg_._2287 | -
rxn01520_c: 5,10-Methylenetetrahydrofolate:dUMP C-methyltransferase | 5-10-Methylenetetrahydrofolate + dUMP -> dTMP + Dihydrofolate | cytosol | 2.1.1.45 | 1423792_._3_._peg_._1306 | -
rxn01143_c: ATP:thymidine 5'-phosphotransferase | ATP + Thymidine <-> ADP + H+ + dTMP | cytosol | 2.7.1.21 | 1423792_._3_._peg_._1459 | -
rxn01513_c: ATP:dTMP phosphotransferase | ATP + H+ + dTMP <-> ADP + dTDP | cytosol | 2.7.4.12, 2.7.4.13, 2.7.4.9 | 1423792_._3_._peg_._1623 | -
rxn01512_c: ATP:dTDP phosphotransferase | ATP + dTDP <-> ADP + TTP | cytosol | 2.7.4.6 | 1423792_._3_._peg_._974 | -
rxn01219_c: ATP:dCMP phosphotransferase | ATP + H+ + dCMP <-> ADP + dCDP | cytosol | 2.7.4.14, 2.7.4.25 | 1423792_._3_._peg_._1314 | -
rxn05289_c: NADPH:oxidized-thioredoxin oxidoreductase | NADPH + H+ + trdox <-> NADP + trdrd | cytosol | 1.6.4.5, 1.8.1.9 | 1423792_._3_._peg_._1604 or 1423792_._3_._peg_._2330 | -
rxn05235_c: 2'-Deoxyuridine 5'-triphosphate:oxydized-thioredoxin 2'-oxidoreductase | CTP + trdrd -> H2O + dCTP + trdox | cytosol | 1.17.4.2 | 1423792_._3_._peg_._2794 | -
rxn05236_c: 2'-Deoxyuridine 5'-triphosphate:oxydized-thioredoxin 2'-oxidoreductase | UTP + trdrd -> H2O + dUTP + trdox | cytosol | 1.17.4.2 | 1423792_._3_._peg_._2794 | -
rxn06075_c: 2'-Deoxyuridine 5'-diphosphate:oxidized-thioredoxin 2'-oxidoreductase | UDP + trdrd -> H2O + dUDP + trdox | cytosol | 1.17.4.1 | 1423792_._3_._peg_._1343 and 1423792_._3_._peg_._2849 and 1423792_._3_._peg_._2850 | -
rxn00409_c: ATP:CDP phosphotransferase | ATP + CDP <-> ADP + CTP | cytosol | 2.7.4.6 | 1423792_._3_._peg_._974 | -
rxn00410_c: UTP:ammonia ligase(ADP-forming) | ATP + NH3 + UTP <-> ADP + Phosphate + CTP + 2 H+ | cytosol | 6.3.4.2 | 1423792_._3_._peg_._1184 | -
rxn01465_c: (S)-Dihydroorotate amidohydrolase | H2O + S-Dihydroorotate <-> H+ + N-Carbamoyl-L-aspartate | cytosol | 3.5.2.3 | 1423792_._3_._peg_._1644 | -
rxn00707_c: ITP:cytidine 5'-phosphotransferase | ITP + Cytidine <-> CMP + H+ + IDP | cytosol | 2.7.1.48 | 1423792_._3_._peg_._1314 | -
rxn00715_c: ITP:uridine 5'-phosphotransferase | ITP + Uridine <-> H+ + IDP + UMP | cytosol | 2.7.1.48 | 1423792_._3_._peg_._2488 | -
rxn00713_c: GTP:uridine 5'-phosphotransferase | GTP + Uridine <-> GDP + H+ + UMP | cytosol | 2.7.1.48 | 1423792_._3_._peg_._2488 | -
rxn00119_c: ATP:UMP phosphotransferase | ATP + H+ + UMP <-> ADP + UDP | cytosol | 2.7.4.14, 2.7.4.22, 2.7.4.4 | 1423792_._3_._peg_._2150 or 1423792_._3_._peg_._2527 | -
rxn00709_c: ATP:uridine 5'-phosphotransferase | ATP + Uridine <-> ADP + H+ + UMP | cytosol | 2.7.1.48 | 1423792_._3_._peg_._2488 | -
rxn00369_c: GTP:cytidine 5'-phosphotransferase | GTP + Cytidine <-> GDP + CMP + H+ | cytosol | 2.7.1.-, 2.7.1.48 | 1423792_._3_._peg_._2488 | -
rxn02762_c: 2',3'-Cyclic CMP 3'-nucleotidohydrolase | H2O + 2',3'-Cyclic CMP -> H+ + 3'-CMP | cytosol | 3.1.4.16 | 1423792_._3_._peg_._1332 | -
rxn02522_c: 2',3'-Cyclic UMP 3'-nucleotidohydrolase | H2O + 2',3'-Cyclic UMP -> H+ + 3'-UMP | cytosol | 3.1.4.16 | 1423792_._3_._peg_._1332 | -
rxn00414_c: hydrogen-carbonate:L-glutamine amido-ligase (ADP-forming, carbamate-phosphorylating) | H2O + 2 ATP + L-Glutamine + H2CO3 -> 2 ADP + Phosphate + L-Glutamate + 2 H+ + Carbamoylphosphate | cytosol | 6.3.5.5 | (1423792_._3_._peg_._1250 or 1423792_._3_._peg_._1643) and (1423792_._3_._peg_._1251 or 1423792_._3_._peg_._1642) | -
rxn01018_c: Carbamoyl-phosphate:L-aspartate carbamoyltransferase | L-Aspartate + Carbamoylphosphate -> Phosphate + H+ + N-Carbamoyl-L-aspartate | cytosol | 2.1.3.2 | 1423792_._3_._peg_._1645 | -
rxn00365_c: ATP:cytidine 5'-phosphotransferase | ATP + Cytidine <-> ADP + CMP + H+ | cytosol | 2.7.1.-, 2.7.1.213, 2.7.1.48 | 1423792_._3_._peg_._2488 | -
rxn01800_c: Deoxycytidine aminohydrolase | H2O + H+ + Deoxycytidine -> NH3 + Deoxyuridine | cytosol | 3.5.4.14, 3.5.4.5 | 1423792_._3_._peg_._2704 or 1423792_._3_._peg_._2518 | -
rxn01799_c: deoxyuridine:orthophosphate 2-deoxy-D-ribosyltransferase | Phosphate + Deoxyuridine <-> Uracil + deoxyribose-1-phosphate | cytosol | 2.4.2.1, 2.4.2.23, 2.4.2.3 | 1423792_._3_._peg_._2829 or 1423792_._3_._peg_._2913 | -
rxn00776_c: uracil hydro-lyase (adding D-ribose 5-phosphate;pseudouridine-5'-phosphate-forming) | Uracil + ribose-5-phosphate -> H2O + Pseudouridine 5'-phosphate | cytosol | 3.2.-.-, 4.2.1.70 | 1423792_._3_._peg_._1247 and 1423792_._3_._peg_._1319 and 1423792_._3_._peg_._1655 | -
rxn00711_c: UMP:diphosphate phospho-alpha-D-ribosyltransferase | Uracil + PRPP -> PPi + H+ + UMP | cytosol | 2.4.2.9 | 1423792_._3_._peg_._1248 and 1423792_._3_._peg_._1454 | -
rxn01366_c: Uridine:phosphate alpha-D-ribosyltransferase | Phosphate + Uridine <-> Uracil + Ribose 1-phosphate | cytosol | 2.4.2.2, 2.4.2.3 | 1423792_._3_._peg_._2913 or 1423792_._3_._peg_._551 | -
rxn01648_c: Cytidine:orthophosphate alpha-D-ribosyltransferase | Phosphate + Cytidine <-> Cytosine + Ribose 1-phosphate | cytosol | 2.4.2.2 | 1423792_._3_._peg_._2913 | -
rxn01360_c: (S)-dihydroorotate:fumarate oxidoreductase | O2 + S-Dihydroorotate -> H2O2 + Orotate | cytosol | 1.3.3.1, 1.3.98.1 | 1423792_._3_._peg_._2700 | -
rxn01362_c: Orotidine-5'-phosphate:diphosphate phospho-alpha-D-ribosyl-transferase | PRPP + Orotate -> PPi + H+ + Orotidylic acid | cytosol | 2.4.2.10 | 1423792_._3_._peg_._998 or 1423792_._3_._peg_._1949 | -
rxn00710_c: orotidine-5'-phosphate carboxy-lyase (UMP-forming) | H+ + Orotidylic acid -> CO2 + UMP | cytosol | 4.1.1.23 | 1423792_._3_._peg_._997 | -
rxn01368_c: Cytidine aminohydrolase | H2O + H+ + Cytidine -> NH3 + Uridine | cytosol | 3.5.4.5 | 1423792_._3_._peg_._2704 or 1423792_._3_._peg_._2518 | -
rxn00117_c: ATP:UDP phosphotransferase | ATP + UDP <-> ADP + UTP | cytosol | 2.7.4.6 | 1423792_._3_._peg_._974 | -
rxn00412_c: UTP:L-glutamine amido-ligase (ADP-forming) | H2O + ATP + L-Glutamine + UTP -> ADP + Phosphate + L-Glutamate + CTP + 2 H+ | cytosol | 6.3.4.2 | 1423792_._3_._peg_._1184 | -
rxn00368_c: UTP:cytidine 5'-phosphotransferase | UTP + Cytidine <-> UDP + CMP + H+ | cytosol | 2.7.1.48 | 1423792_._3_._peg_._2488 | -

Genes: 1423792_._3_._peg_._1314, 1423792_._3_._peg_._974, 1423792_._3_._peg_._2794, 1423792_._3_._peg_._997, 1423792_._3_._peg_._998, 1423792_._3_._peg_._1949, 1423792_._3_._peg_._1644, 1423792_._3_._peg_._2488, 1423792_._3_._peg_._1332, 1423792_._3_._peg_._1459, 1423792_._3_._peg_._1247, 1423792_._3_._peg_._1319, 1423792_._3_._peg_._1655, 1423792_._3_._peg_._1248, 1423792_._3_._peg_._1454, 1423792_._3_._peg_._1184, 1423792_._3_._peg_._1645, 1423792_._3_._peg_._1250, 1423792_._3_._peg_._1643, 1423792_._3_._peg_._1251, 1423792_._3_._peg_._1642, 1423792_._3_._peg_._2704, 1423792_._3_._peg_._2913, 1423792_._3_._peg_._551, 1423792_._3_._peg_._2527, 1423792_._3_._peg_._2518, 1423792_._3_._peg_._2700, 1423792_._3_._peg_._1343, 1423792_._3_._peg_._2849, 1423792_._3_._peg_._2850, 1423792_._3_._peg_._2150, 1423792_._3_._peg_._2829, 1423792_._3_._peg_._2385, 1423792_._3_._peg_._2883, 1423792_._3_._peg_._2287, 1423792_._3_._peg_._1623, 1423792_._3_._peg_._1604, 1423792_._3_._peg_._2330, 1423792_._3_._peg_._1306